A KEGG organism pathway
Organism: Helicobacter pylori oki898 (Prokaryotes > Bacteria > Campylobacterota > Helicobacter)
Projected from a reference pathway through KEGG orthologs, so not all of it need apply to this organism.
Only part of this genome's gene assignments is listed here.

Reaction sequence 1:
Step 1: Pantothenate => D-4'-Phosphopantothenate. ATP + Pantothenate <=> ADP + D-4'-Phosphopantothenate (R03018, EC 2.7.1.33). Catalysed by type III pantothenate kinase: HPOKI898_02730.
Step 2: D-4'-Phosphopantothenate => (R)-4'-Phosphopantothenoyl-L-cysteine. CTP + D-4'-Phosphopantothenate + L-Cysteine <=> CMP + Diphosphate + (R)-4'-Phosphopantothenoyl-L-cysteine (R04231, EC 6.3.2.5). Catalysed by phosphopantothenoylcysteine decarboxylase / phosphopantothenate---cysteine ligase: HPOKI898_02820.
Step 3: (R)-4'-Phosphopantothenoyl-L-cysteine => Pantetheine 4'-phosphate. (R)-4'-Phosphopantothenoyl-L-cysteine <=> Pantetheine 4'-phosphate + CO2 (R03269, EC 4.1.1.36). Catalysed by phosphopantothenoylcysteine decarboxylase / phosphopantothenate---cysteine ligase: HPOKI898_02820.
Step 4: Pantetheine 4'-phosphate <=> Dephospho-CoA. ATP + Pantetheine 4'-phosphate <=> Diphosphate + Dephospho-CoA (R03035, EC 2.7.7.3). Catalysed by pantetheine-phosphate adenylyltransferase: HPOKI898_07470.
Step 5: Dephospho-CoA => CoA. ATP + Dephospho-CoA <=> ADP + CoA (R00130, EC 2.7.1.24). Catalysed by dephospho-CoA kinase: HPOKI898_02875.

Reaction sequence 2 (genes listed for only part of it):
Step 1: L-Valine <=> 3-Methyl-2-oxobutanoic acid. L-Valine + 2-Oxoglutarate <=> 3-Methyl-2-oxobutanoic acid + L-Glutamate (R01214, EC 2.6.1.42). Catalysed by branched-chain amino acid aminotransferase: HPOKI898_07435.
Step 2: 3-Methyl-2-oxobutanoic acid => 2-Dehydropantoate. 5,10-Methylenetetrahydrofolate + 3-Methyl-2-oxobutanoic acid + H2O <=> Tetrahydrofolate + 2-Dehydropantoate (R01226, EC 2.1.2.11). Catalysed by 3-methyl-2-oxobutanoate hydroxymethyltransferase: HPOKI898_02255.
Step 3: 2-Dehydropantoate <=> (R)-Pantoate. Reaction R02472.
Step 4: New starting compound: L-Aspartate => beta-Alanine. L-Aspartate <=> beta-Alanine + CO2 (R00489, EC 4.1.1.11). Catalysed by aspartate 1-decarboxylase: HPOKI898_00210.
Step 5: (R)-Pantoate + beta-Alanine => Pantothenate. ATP + (R)-Pantoate + beta-Alanine <=> AMP + Diphosphate + Pantothenate (R02473, EC 6.3.2.1). Catalysed by pantoate--beta-alanine ligase: HPOKI898_00030.

Further reactions:
CoA + Apo-[acyl-carrier protein] => Acyl-carrier protein + Adenosine 3',5'-bisphosphate. CoA + Apo-[acyl-carrier protein] <=> Adenosine 3',5'-bisphosphate + Acyl-carrier protein (R01625, EC 2.7.8.7). Catalysed by holo-[acyl-carrier protein] synthase: HPOKI898_03000.
Pantetheine => Pantetheine 4'-phosphate. ATP + Pantetheine <=> ADP + Pantetheine 4'-phosphate (R02971, EC 2.7.1.33). Catalysed by type III pantothenate kinase: HPOKI898_02730.
N-((R)-Pantothenoyl)-L-cysteine => (R)-4'-Phosphopantothenoyl-L-cysteine. ATP + N-((R)-Pantothenoyl)-L-cysteine <=> ADP + (R)-4'-Phosphopantothenoyl-L-cysteine (R04391, EC 2.7.1.33). Catalysed by type III pantothenate kinase: HPOKI898_02730.

This pathway is Pantothenate and CoA biosynthesis - Helicobacter pylori oki898.
KEGG pathway hpyj00770
Class: Metabolism > Metabolism of cofactors and vitamins

Modules complete in this genome:
Coenzyme A biosynthesis, pantothenate => CoA (M00120)
